One subsystem of EMBL GEMs Staphylococcus succinus 14BME20, a genome-scale metabolic model of Staphylococcus succinus 14BME20: 4 reactions and 3 genes.
The model file names no subsystems; reactions are grouped by the subsystem or pathway that their identifiers have in BiGG, VMH, KEGG or MetaCyc, so a group may be only a fragment of its pathway.

- 2 Glyoxylate + H+ -> 2-Hydroxy-3-oxopropanoate + CO2 in the cytosol. Glyoxalate carboligase (EC 4.1.1.47), no gene assigned.
- ATP + (R)-Glycerate -> 3-Phospho-D-glycerate + ADP + H+ in the cytosol. Glycerate kinase (EC 2.7.1.31), encoded by WP_071331422.1 or WP_073505408.1.
- Glyoxylate + H+ + NADH -> Glycolate + NAD+ in the cytosol. Glycolate dehydrogenase (NAD) (EC 1.1.1.79), encoded by WP_073504795.1.
- Glyoxylate + H+ + NADPH -> Glycolate + NADP+ in the cytosol. Glycolate dehydrogenase (NADP) (EC 1.1.1.79), encoded by WP_073504795.1.

Genes: WP_071331422.1, WP_073505408.1, WP_073504795.1

Subsystem: Glyoxylate Metabolism